miBC2022_Anaerocaecibacter_muris_CLA_AA_M11-draft (thh32/MiMiC2): ethylene glycol biosynthesis (engineered)
Organism: an organism or community that the file does not name
5 reactions and 3 genes.

1. Ethanol:NADP+ oxidoreductase, EC 1.1.1.2
   NADP + Ethanol <-> H+ + NADPH + Acetaldehyde  (cytosol)
   Genes: NODE_8_length_73368_cov_449.581640_65866_64727 or NODE_9_length_69915_cov_456.240528_41241_38659

2. Glycerol:NADP+ oxidoreductase, EC 1.1.1.2
   NADP + Glycerol <-> H+ + NADPH + D-Glyceraldehyde  (cytosol)
   Genes: NODE_8_length_73368_cov_449.581640_65866_64727 or NODE_9_length_69915_cov_456.240528_41241_38659

3. D-Xylonate hydro-lyase, EC 4.2.1.82
   D-Xylonate -> H2O + 2-Dehydro-3-deoxy-D-xylonate  (cytosol)
   Genes: NODE_2_length_399085_cov_448.486211_93961_92294

4. indole-3-ethanol:NADP+ oxidoreductase, EC 1.1.1.2
   NADP + Tryptophol <-> H+ + NADPH + Indoleacetaldehyde  (cytosol)
   Genes: NODE_8_length_73368_cov_449.581640_65866_64727 or NODE_9_length_69915_cov_456.240528_41241_38659

5. 6-Hydroxyhexanoate:NADP+ oxidoreductase, EC 1.1.1.2
   NADP + 6-Hydroxyhexanoate <-> H+ + NADPH + 6-Oxohexanoate  (cytosol)
   Genes: NODE_8_length_73368_cov_449.581640_65866_64727 or NODE_9_length_69915_cov_456.240528_41241_38659

Genes: NODE_8_length_73368_cov_449.581640_65866_64727, NODE_9_length_69915_cov_456.240528_41241_38659, NODE_2_length_399085_cov_448.486211_93961_92294